Primary bile acid biosynthesis in Latilactobacillus sakei subsp. sakei LS25
Subsystem of Lactobacillus sakei subsp. sakei LS25 (Tjmoutinho/Lactobacillus), a genome-scale metabolic model of Latilactobacillus sakei subsp. sakei LS25. It holds 6 reactions and 2 genes.
The model file names no subsystems; reactions are grouped by the subsystem or pathway that their identifiers have in BiGG, VMH, KEGG or MetaCyc, so a group may be only a fragment of its pathway.

1. chenodeoxycholoyltaurine amidohydrolase, EC 3.5.1.24, 3.5.1.74
   H2O + Taurochenodeoxycholate <-> Taurine + Chenodiol  (cytosol)
   Genes: 1285582_._4_._peg_._919

2. Taurocholate amidohydrolase, EC 3.5.1.24
   H2O + Taurocholate <-> Taurine + Cholate  (cytosol)
   Genes: 1285582_._4_._peg_._919

3. Glycocholate amidohydrolase, EC 3.5.1.24
   H2O + Glycocholate <-> Glycine + Cholate  (cytosol)
   Genes: 1285582_._4_._peg_._919

4. Glycochenodeoxycholate amidohydrolase, EC 3.5.1.24
   H2O + Glycochenodeoxycholate <-> Glycine + Chenodiol  (cytosol)
   Genes: 1285582_._4_._peg_._919

5. 3alpha,7alpha,12alpha-trihydroxy-5beta-cholanoyl-CoA:propanoyl-CoA C-acyltransferase, EC 2.3.1.176
   Propionyl-CoA + Choloyl-CoA <-> CoA + 3alpha,7alpha,12alpha-Trihydroxy-5beta-24-oxocholestanoyl-CoA  (cytosol)
   Genes: 1285582_._4_._peg_._63

6. Propanoyl-CoA:acetyl-CoA C-acyltransferase, EC 2.3.1.176
   Propionyl-CoA + Chenodeoxycholoyl-CoA <-> CoA + 3alpha,7alpha-Dihydroxy-5beta-24-oxocholestanoyl-CoA  (cytosol)
   Genes: 1285582_._4_._peg_._63

Genes: 1285582_._4_._peg_._919, 1285582_._4_._peg_._63